AGORA2 Escherichia coli P0301867 1: Unassigned
Organism: Escherichia coli P0301867 1
5 reactions and 4 genes.

1. Propanoate:CoA ligase (AMP-forming) irreversible (r0318i)
   ATP + H+ + Propionate → Propinol adenylate + Diphosphate  (cytosol)
   Genes: ECP03018671_RS24970

2. Propinol Adenylate:Coa Ligase (AMP-Forming) Ec:6.2.1.17 Ec:6.2.1.1 (r0220)
   Propinol adenylate + CoA ⇌ AMP + H+ + Propanoyl-CoA  (cytosol)
   Genes: ECP03018671_RS24970
   MetaNetX MNXR5630

3. ATP:(R)-Glycerate 3-Phosphotransferase Ec:2.7.1.31 (r0339)
   ATP + D-glycerate → 3-Phospho-D-glycerate + ADP + H+  (cytosol)
   Genes: ECP03018671_RS04410
   MetaNetX MNXR2756

4. Isocitrate:NADP+ Oxidoreductase (Decarboxylating) Ec:1.1.1.42 (r0422)
   Isocitrate + NADP+ ⇌ oxalatosuccinate(3-) + H+ + NADPH  (cytosol)
   Genes: ECP03018671_RS07610 or ECP03018671_RS27910
   KEGG R01899; MetaNetX MNXR105340

5. Oxalosuccinate:NADP+ Oxidoreductase (Decarboxylating) Ec:1.1.1.42 (r0082)
   oxalatosuccinate(3-) + H+ → 2-Oxoglutarate + CO2  (cytosol)
   Genes: ECP03018671_RS07610 or ECP03018671_RS27910
   KEGG R00268; MetaNetX MNXR105305